Transport in Gardnerella vaginalis JCP8151B
Subsystem of 1261068.4 (emmamglass/Gardnerella_Pangenome), a genome-scale metabolic model of Gardnerella vaginalis JCP8151B. It holds 42 reactions.
The model file names no subsystems; reactions are grouped by the subsystem or pathway that their identifiers have in BiGG, VMH, KEGG or MetaCyc, so a group may be only a fragment of its pathway.

reaction | equation | compartment | EC | gene rule | PMID
rxn41398_c: electrogenic potassium:proton antiport | 2 H+ [extracellular] + K+ [extracellular] ⇌ K+ [cytosol] + 2 H+ [cytosol] | several | - | - | -
rxn34247_c: Nadh Transport, Glyoxysome | H+ [extracellular] ⇌ NADH [cytosol] + H+ [cytosol] | several | - | - | -
rxn30281_c: Dipeptide transport (met-ala) | L-met-L-ala [extracellular] ⇌ L-met-L-ala [cytosol] | several | - | - | -
rxn31570_c: Intracellular_FADH2_transport | FADH2 [extracellular] ⇌ FADH2 [cytosol] | several | - | - | -
rxn05514_c: calcium transport in/out via proton antiporter | Ca2+ [extracellular] + H+ [extracellular] ⇌ Ca2+ [cytosol] + H+ [cytosol] | several | 2.A.19.-.- | - | -
rxn32949_c: - | Ubiquinone-8 [extracellular] ⇌ Ubiquinone-8 [cytosol] | several | - | - | -
rxn08562_c: glycerophoglycerol transport via diffusion (extracellular to periplasm) | Glycerophosphoglycerol [extracellular] ⇌ Glycerophosphoglycerol [cytosol] | several | - | - | -
rxn44825_c: Cotransport of L-histidine and H+ | 2 H+ [extracellular] + 2 L-Histidine [extracellular] ⇌ 2 H+ [cytosol] + 2 L-Histidine [cytosol] | several | - | - | -
rxn11327_c: rxn11327 | Histidine [extracellular] + H+ [extracellular] ⇌ H+ [cytosol] + L-Histidine [cytosol] | several | - | - | -
rxn13703_c: Fe (III) Reductase (methylmenaquinone 7: 2H per 2 e-) | methymenaquinol 7 [extracellular] + 2 fe3 [extracellular] ⇌ 2 Fe2+ [cytosol] + methylmenaquinone 7 [cytosol] + 2 H+ [cytosol] | several | - | - | -
rxn13724_c: Manganese oxide reductase | 2 H+ [extracellular] + methymenaquinol 7 [extracellular] + Manganese(IV) oxide [extracellular] ⇌ Mn2+ [cytosol] + 2 H2O [cytosol] + methylmenaquinone 7 [cytosol] | several | - | - | -
rxn08947_c: manganese transport in via permease (no H+) | Mn2+ [extracellular] ⇌ Mn2+ [cytosol] | several | - | - | -
rxn13752_c: Tetrathionate Reductase | Tetrathionate [extracellular] + methymenaquinol 7 [extracellular] ⇌ 2 H2S2O3 [cytosol] + methylmenaquinone 7 [cytosol] | several | - | - | -
rxn13679_c: Co(III) Reductase: S. oneidensis | methymenaquinol 7 [extracellular] + 2 Co3+ [extracellular] ⇌ 2 H+ [cytosol] + 2 Co2+ [cytosol] + methylmenaquinone 7 [cytosol] | several | - | - | -
rxn08240_c: cobalt (Co+2) transport out via proton antiport (periplasm) | H+ [extracellular] + Co2+ [extracellular] ⇌ H+ [cytosol] + Co2+ [cytosol] | several | - | - | -
rxn10179_c: sodium proton antiporter (H:NA is 1.5) | 2 Na+ [extracellular] + 3 H+ [extracellular] ⇌ 2 Na+ [cytosol] + 3 H+ [cytosol] | several | - | - | -
rxn13113_c: Transport of 4-methyl-2-oxopentanoate, mitochondrial | 4MOP [extracellular] ⇌ 4MOP [cytosol] | several | - | - | -
rxn08921_c: magnesium (Mg+2) transport in/out via proton antiport (periplasm) | 2 H+ [extracellular] + Mg [extracellular] ⇌ 2 H+ [cytosol] + Mg [cytosol] | several | - | - | -
rxn13121_c: Transport of dethiobiotin, mitochondrial | Dethiobiotin [extracellular] ⇌ Dethiobiotin [cytosol] | several | - | - | -
rxn09798_c: 3-Methyl-2-oxopentanoate transport, diffusion, mitochondrial | 3MOP [extracellular] ⇌ 3MOP [cytosol] | several | - | - | -
rxn13096_c: Mitochondrial thiamine pyrophosphate carrier 1 | TPP [extracellular] ⇌ TPP [cytosol] | several | - | - | -
rxn13928_c: NADH dehydrogenase (ubiquinone-8 & 3.5 protons) | 10 NADH [cytosol] + 45 H+ [extracellular] + 10 Ubiquinone-8 [extracellular] ⇌ 10 NAD [cytosol] + 35 H+ [cytosol] + 10 Ubiquinol-8 [cytosol] | several | - | - | -
rxn47074_c: Cotransport of L-cysteine and H+ | 2 H+ [extracellular] + 2 L-Cysteine [extracellular] ⇌ 2 H+ [cytosol] + 2 L-Cysteine [cytosol] | several | - | - | -
rxn32502_c: - | L-Glutamate [extracellular] + L-Proline [extracellular] ⇌ L-Glutamate [cytosol] + L-Proline [cytosol] | several | - | - | -
rxn09865_c: aspartate-glutamate peroxisomal shuttle | L-Glutamate [extracellular] + L-Aspartate [extracellular] ⇌ L-Glutamate [cytosol] + L-Aspartate [cytosol] | several | - | - | -
rxn05244_c: Trans-Rxnbwi-115637.Ce.Maizeexp.Ile_Ile | H+ [extracellular] + L-Isoleucine [extracellular] ⇌ H+ [cytosol] + L-Isoleucine [cytosol] | several | - | - | -
rxn05663_c: Trans-Rxnbwi-115637.Ce.Maizeexp.Trp_Trp | L-Tryptophan [extracellular] + H+ [extracellular] ⇌ L-Tryptophan [cytosol] + H+ [cytosol] | several | 2.A.3.1.- | - | -
rxn27379_c: sodium independent glutamine/arginine exchange | L-Arginine [extracellular] + L-Glutamine [extracellular] ⇌ L-Arginine [cytosol] + L-Glutamine [cytosol] | several | - | - | -
rxn05305_c: L-Lysine Transport Out Via Proton Antiport Reversible | L-Lysine [extracellular] + H+ [extracellular] ⇌ L-Lysine [cytosol] + H+ [cytosol] | several | - | - | -
rxn05508_c: Trans-Rxnbwi-115637.Ce.Maizeexp.Asn_Asn | H+ [extracellular] + L-Asparagine [extracellular] ⇌ H+ [cytosol] + L-Asparagine [cytosol] | several | - | - | -
rxn05301_c: Trans-Rxnbwi-115637.Ce.Maizeexp.Tyr_Tyr | L-Tyrosine [extracellular] + H+ [extracellular] ⇌ H+ [cytosol] + L-Tyrosine [cytosol] | several | 2.A.3.1.- | - | -
rxn42058_c: Cotransport of L-glycine and H+ | 2 Glycine [extracellular] + 2 H+ [extracellular] ⇌ 2 Glycine [cytosol] + 2 H+ [cytosol] | several | - | - | -
rxn45866_c: ADP:ATP exchange | Phosphate [extracellular] ⇌ ATP [cytosol] + ADP [cytosol] + Phosphate [cytosol] | several | - | - | -
rxn40745_c: Cotransport of L-phenylalanine and H+ | 2 L-Phenylalanine [extracellular] + 2 H+ [extracellular] ⇌ 2 L-Phenylalanine [cytosol] + 2 H+ [cytosol] | several | - | - | -
rxn47859_c: Cotransport of L-alanine and H+ | 2 L-Alanine [extracellular] + 2 H+ [extracellular] ⇌ 2 L-Alanine [cytosol] + 2 H+ [cytosol] | several | - | - | -
rxn05300_c: Trans-Rxnbwi-115637.Ce.Maizeexp.Thr_Thr | H+ [extracellular] + L-Threonine [extracellular] ⇌ H+ [cytosol] + L-Threonine [cytosol] | several | - | - | -
rxn42988_c: Cotransport of L-serine and H+ | 2 L-Serine [extracellular] + 2 H+ [extracellular] ⇌ 2 L-Serine [cytosol] + 2 H+ [cytosol] | several | - | - | -
rxn46214_c: Cotransport of L-leucine and H+ | 2 H+ [extracellular] + 2 L-Leucine [extracellular] ⇌ 2 H+ [cytosol] + 2 L-Leucine [cytosol] | several | - | - | -
rxn05669_c: Trans-Rxnbwi-115637.Ce.Maizeexp.Val_Val | H+ [extracellular] + L-Valine [extracellular] ⇌ H+ [cytosol] + L-Valine [cytosol] | several | - | - | -
rxn47471_c: Cotransport of L-methionine and H+ | 2 L-Methionine [extracellular] + 2 H+ [extracellular] ⇌ 2 L-Methionine [cytosol] + 2 H+ [cytosol] | several | - | - | -
rxn08233_c: Chloride/Proton Antiport | 2 Cl- [extracellular] + H+ [extracellular] ⇌ H+ [cytosol] + 2 Cl- [cytosol] | several | - | - | -
rxn31585_c: Light_rxn_2 | 3 ADP [cytosol] + 3 Phosphate [extracellular] + 14 H+ [extracellular] ⇌ 3 H2O [cytosol] + 3 ATP [cytosol] + 11 H+ [cytosol] | several | - | - | -